# Metabolic pathways - Nothoprocta perdicaria (Chilean tinamou) (part 11 of 13)
KEGG pathway npd01100
Organism: Nothoprocta perdicaria (Chilean tinamou) (Eukaryotes > Animals > Birds > Palaeognathae)
Genes are placed on KEGG's reference pathway by orthology. The organism may not use every step.

## Further reactions
- 5-PP-InsP5 <=> 1D-myo-Inositol 1,5-bis(diphosphate) 2,3,4,6-tetrakisphosphate. ATP + 5-PP-InsP5 <=> ADP + 1D-myo-Inositol 1,5-bis(diphosphate) 2,3,4,6-tetrakisphosphate (R08964, EC 2.7.4.24). Catalysed by inositol-hexakisphosphate/diphosphoinositol-pentakisphosphate 1-kinase: PPIP5K1, PPIP5K2.
- Calcidiol <=> Secalciferol. Calcidiol + 2 Reduced adrenal ferredoxin + 2 H+ + Oxygen <=> Secalciferol + 2 Oxidized adrenal ferredoxin + H2O (R09516, EC 1.14.15.16). Catalysed by vitamin D3 24-hydroxylase: 112949674.
- Calcitriol <=> Calcitetrol. Calcitriol + 2 Reduced adrenal ferredoxin + 2 H+ + Oxygen <=> Calcitetrol + 2 Oxidized adrenal ferredoxin + H2O (R09515, EC 1.14.15.16). Catalysed by vitamin D3 24-hydroxylase: 112949674.
- 1-Acylglycerol <=> 1-Acyl-sn-glycerol 3-phosphate. ATP + 1-Acylglycerol <=> ADP + 1-Acyl-sn-glycerol 3-phosphate (R02757, EC 2.7.1.94). Catalysed by acylglycerol kinase: AGK (112945633).
- 1-Acylglycerol <=> 1,2-Diacyl-sn-glycerol. Acyl-CoA + 1-Acylglycerol <=> CoA + 1,2-Diacyl-sn-glycerol (R03755, EC 2.3.1.22). Catalysed by 2-acylglycerol O-acyltransferase 2: MOGAT2 (112948685); 2-acylglycerol O-acyltransferase 1: MOGAT1 (112947905).
- 1-Acylglycerol <=> 1,2-Diacyl-sn-glycerol. 2,3-Dehydroacyl-CoA + 1-Acylglycerol <=> CoA + 1,2-Diacyl-sn-glycerol (R03756, EC 2.3.1.22). Catalysed by 2-acylglycerol O-acyltransferase 2: MOGAT2; 2-acylglycerol O-acyltransferase 1: MOGAT1.
- Lactosylceramide <=> Globotriaosylceramide. H2O + Globotriaosylceramide <=> D-Galactose + Lactosylceramide (R05961, EC 3.2.1.22). Catalysed by alpha-galactosidase: GLA.
- Globotriaosylceramide <=> Globoside. H2O + Globoside <=> N-Acetyl-D-galactosamine + Globotriaosylceramide (R05963, EC 3.2.1.52). Catalysed by hexosaminidase: HEXB, HEXA.
- Globoside <=> Galactosylgloboside. UDP-D-galactose + Globoside <=> UDP + Galactosylgloboside (R05964, EC 2.4.1.-). Catalysed by beta-1,3-galactosyltransferase 5: B3GALT5.
- Galactosylgloboside <=> Monosialylgalactosylgloboside. CMP-N-acetylneuraminate + Galactosylgloboside <=> CMP + Monosialylgalactosylgloboside (R05967, EC 2.4.3.2). Catalysed by beta-galactoside alpha-2,3-sialyltransferase (sialyltransferase 4A): ST3GAL1; beta-galactoside alpha-2,3-sialyltransferase (sialyltransferase 4B): ST3GAL2.
- Monosialylgalactosylgloboside <=> V3(NeuAc)2-Gb5Cer. Monosialylgalactosylgloboside + CMP-N-acetylneuraminate <=> V3(NeuAc)2-Gb5Cer + CMP (R13175, EC 2.4.3.8). Catalysed by alpha-N-acetylneuraminate alpha-2,8-sialyltransferase (sialyltransferase 8A): ST8SIA1.
- Globoside <=> IV4-alpha-Gal-Gb4Cer. UDP-D-galactose + Globoside <=> UDP + IV4-alpha-Gal-Gb4Cer (R11376, EC 2.4.1.228). Catalysed by lactosylceramide 4-alpha-galactosyltransferase: A4GALT.
- IV4-alpha-Gal-Gb4Cer <=> NORint. UDP-N-acetyl-D-galactosamine + IV4-alpha-Gal-Gb4Cer <=> UDP + NORint (R11379, EC 2.4.1.79). Catalysed by galactosylgalactosylglucosylceramide beta-D-acetylgalactosaminyltransferase: B3GALNT1.
- NORint <=> NOR2 antigen. UDP-D-galactose + NORint <=> UDP + NOR2 antigen (R11377, EC 2.4.1.228). Catalysed by lactosylceramide 4-alpha-galactosyltransferase: A4GALT.
- GM1 <=> GD1a. CMP-N-acetylneuraminate + GM1 <=> CMP + GD1a (R05942, EC 2.4.3.2). Catalysed by beta-galactoside alpha-2,3-sialyltransferase (sialyltransferase 4A): ST3GAL1; beta-galactoside alpha-2,3-sialyltransferase (sialyltransferase 4B): ST3GAL2.
- GD1a <=> GT1a. CMP-N-acetylneuraminate + GD1a <=> CMP + GT1a (R05943, EC 2.4.3.-). Catalysed by alpha-N-acetyl-neuraminate alpha-2,8-sialyltransferase (sialyltransferase 8E): ST8SIA5.
- GM2 <=> GM1. GM1 + H2O <=> GM2 + D-Galactose (R06010, EC 3.2.1.23). Catalysed by beta-galactosidase: GLB1.
- GM3 <=> GM2. GM2 + H2O <=> GM3 + N-Acetyl-D-galactosamine (R06004, EC 3.2.1.52). Catalysed by hexosaminidase: HEXB, HEXA.
- GD1b <=> GT1b. CMP-N-acetylneuraminate + GD1b <=> CMP + GT1b (R05949, EC 2.4.3.2). Catalysed by beta-galactoside alpha-2,3-sialyltransferase (sialyltransferase 4A): ST3GAL1; beta-galactoside alpha-2,3-sialyltransferase (sialyltransferase 4B): ST3GAL2.
- GT1b <=> GQ1b. CMP-N-acetylneuraminate + GT1b <=> CMP + GQ1b (R05950, EC 2.4.99.-). Catalysed by alpha-N-acetyl-neuraminate alpha-2,8-sialyltransferase (sialyltransferase 8E): ST8SIA5.
- Choline phosphate <=> Choline. Choline phosphate + H2O <=> Choline + Orthophosphate (R06871, EC 3.1.3.75). Catalysed by phosphoethanolamine/phosphocholine phosphatase: PHOSPHO1 (112960270).
- Phosphatidylethanolamine <=> Phosphatidate. Phosphatidylethanolamine + H2O <=> Ethanolamine + Phosphatidate (R02051, EC 3.1.4.4). Catalysed by phospholipase D1/2: PLD1; phospholipase D3/4: PLD4, PLD3.
- Phosphatidylethanolamine <=> Phosphatidylserine. Phosphatidylethanolamine + L-Serine <=> Phosphatidylserine + Ethanolamine (R07376, EC 2.7.8.29). Catalysed by phosphatidylserine synthase 2: PTDSS2 (112948049).
- CDP-diacylglycerol <=> Phosphatidylglycerophosphate. CDP-diacylglycerol + sn-Glycerol 3-phosphate <=> CMP + Phosphatidylglycerophosphate (R01801, EC 2.7.8.5). Catalysed by CDP-diacylglycerol---glycerol-3-phosphate 3-phosphatidyltransferase: PGS1 (112945278).
- CDP-diacylglycerol + Phosphatidylglycerol <=> Cardiolipin. Phosphatidylglycerol + CDP-diacylglycerol <=> Cardiolipin + CMP (R02030, EC 2.7.8.41). Catalysed by cardiolipin synthase (CMP-forming): CRLS1 (112942914).
- D-Glucose 6-phosphate <=> D-Glucose. ATP + D-Glucose <=> ADP + D-Glucose 6-phosphate (R00299, EC 2.7.1.1, 2.7.1.2). Catalysed by hexokinase: 112950192, 112950201, HK2, HK3; glucokinase: GCK.
- D-Glucose 6-phosphate <=> D-Glucose. D-Glucose 6-phosphate + H2O <=> D-Glucose + Orthophosphate (R00303, EC 3.1.3.9). Catalysed by glucose-6-phosphatase: G6PC2, G6PC3, G6PC1.
- D-Glucose 6-phosphate <=> D-Fructose 6-phosphate (R00771, EC 5.3.1.9). Catalysed by glucose-6-phosphate isomerase: GPI.
- D-Glucose 6-phosphate <=> 1D-myo-Inositol 3-phosphate (R07324, EC 5.5.1.4). Catalysed by myo-inositol-1-phosphate synthase: ISYNA1 (112946869).
- D-Ornithine <=> 5-Amino-2-oxopentanoic acid. D-Ornithine + H2O + Oxygen <=> 5-Amino-2-oxopentanoic acid + Ammonia + Hydrogen peroxide (R02457, EC 1.4.3.3). Catalysed by D-amino-acid oxidase: DAO.
- Lactosylceramide <=> Glucosylceramide. Lactosylceramide + H2O <=> Glucosylceramide + D-Galactose (R03355, EC 3.2.1.23). Catalysed by beta-galactosidase: GLB1.
- Asialo-GM1 <=> GM1b. CMP-N-acetylneuraminate + Asialo-GM1 <=> CMP + GM1b (R05957, EC 2.4.3.2). Catalysed by beta-galactoside alpha-2,3-sialyltransferase (sialyltransferase 4A): ST3GAL1; beta-galactoside alpha-2,3-sialyltransferase (sialyltransferase 4B): ST3GAL2.
- GM1b <=> GD1c. CMP-N-acetylneuraminate + GM1b <=> CMP + GD1c (R05958). Catalysed by alpha-N-acetyl-neuraminate alpha-2,8-sialyltransferase (sialyltransferase 8E): ST8SIA5.
- Lactosylceramide <=> Lactosylceramide sulfate. 3'-Phosphoadenylyl sulfate + Lactosylceramide <=> Adenosine 3',5'-bisphosphate + Lactosylceramide sulfate (R12960, EC 2.8.2.11). Catalysed by galactosylceramide sulfotransferase: GAL3ST1.
- Lactosylceramide sulfate <=> Gangliotriaosylceramide-II3 sulfate. Gangliotriaosylceramide-II3 sulfate + H2O <=> Lactosylceramide sulfate + N-Acetyl-D-galactosamine (R12963, EC 3.2.1.52). Catalysed by hexosaminidase: HEXB, HEXA.
- Lactosylceramide <=> Lactosylceramide sulfate. Lactosylceramide sulfate + H2O <=> Lactosylceramide + Sulfate (R12961, EC 3.1.6.8). Catalysed by arylsulfatase A: ARSA.
- Glutathione <=> Cys-Gly. Glutathione + H2O <=> Cys-Gly + L-Glutamate (R00494, EC 3.4.19.13). Catalysed by gamma-glutamyltranspeptidase / glutathione hydrolase: GGT7 (112945674), 112952299; gamma-glutamyltranspeptidase / glutathione hydrolase / leukotriene-C4 hydrolase: GGT5 (112945785), GGT1 (112945947).
- Cys-Gly <=> Glycine + L-Cysteine. Cys-Gly + H2O <=> L-Cysteine + Glycine (R00899, EC 3.4.11.1, 3.4.11.2). Catalysed by aminopeptidase N: ANPEP (112948361); cytosol aminopeptidase: LAP3 (112958534).
- Glutathione <=> (5-L-Glutamyl)-L-amino acid. Glutathione + L-Amino acid <=> Cys-Gly + (5-L-Glutamyl)-L-amino acid (R01262, EC 2.3.2.2). Catalysed by gamma-glutamyltranspeptidase / glutathione hydrolase: GGT7, 112952299; gamma-glutamyltranspeptidase / glutathione hydrolase / leukotriene-C4 hydrolase: GGT5, GGT1.
- (5-L-Glutamyl)-L-amino acid <=> 5-Oxoproline. (5-L-Glutamyl)-L-amino acid <=> 5-Oxoproline + L-Amino acid (R03749, EC 4.3.2.9). Catalysed by gamma-glutamylcyclotransferase: GGCT.
- Glutathione <=> R-S-Glutathione. RX + Glutathione <=> Halide + R-S-Glutathione (R03522, EC 2.5.1.18). Catalysed by glutathione S-transferase: 112943154, 112943160, 112943170, 112943171, 112944603, MGST1 (112945509), 112945967, 112945968, MGST2 (112950155), MGST3 (112950398), 112956612, 112957058; prostaglandin-H2 D-isomerase / glutathione transferase: HPGDS (112949061); glutathione S-transferase kappa 1: GSTK1 (112951715); glutathione transferase: LANCL1 (112955166).
- R-S-Glutathione <=> R-S-Cysteinylglycine. R-S-Glutathione + H2O <=> R-S-Cysteinylglycine + L-Glutamate (R03916, EC 2.3.2.2). Catalysed by gamma-glutamyltranspeptidase / glutathione hydrolase: GGT7, 112952299; gamma-glutamyltranspeptidase / glutathione hydrolase / leukotriene-C4 hydrolase: GGT5, GGT1.
- R-S-Cysteinylglycine <=> S-Substituted L-cysteine. R-S-Cysteinylglycine + H2O <=> S-Substituted L-cysteine + Glycine (R04951, EC 3.4.11.1, 3.4.11.2). Catalysed by aminopeptidase N: ANPEP; cytosol aminopeptidase: LAP3.
- Glutathione disulfide <=> Glutathione. 2 Glutathione + NADP+ <=> Glutathione disulfide + NADPH + H+ (R00115, EC 1.8.1.7). Catalysed by glutathione reductase (NADPH): GSR (112953463).
- Glutathione <=> 5-Oxoproline + Cys-Gly. Glutathione <=> Cys-Gly + 5-Oxoproline (R11861, EC 4.3.2.7). Catalysed by glutathione-specific gamma-glutamylcyclotransferase: CHAC1 (112942474), CHAC2 (112954805).
- Glutathione disulfide <=> Glutathione. Hydrogen peroxide + 2 Glutathione <=> Glutathione disulfide + 2 H2O (R00274, EC 1.11.1.9). Catalysed by glutathione peroxidase: GPX7 (112943204), GPX8 (112944547), GPX1 (112953408), GPX2 (112954063), GPX3 (112954497).
- Glutathione disulfide <=> Glutathione. Insulin + 2 Glutathione <=> Reduced insulin + Glutathione disulfide (R02824, EC 1.8.4.2). Catalysed by protein-disulfide reductase (glutathione): TXNDC12 (112943089).
- Glutathione disulfide <=> Glutathione. Lipid hydroperoxide + 2 Glutathione <=> Lipid + Glutathione disulfide + 2 H2O (R03167, EC 1.11.1.12). Catalysed by phospholipid-hydroperoxide glutathione peroxidase: GPX4 (112946817).
- Glutathione disulfide <=> Glutathione. Protein dithiol + Glutathione disulfide <=> Protein disulfide + 2 Glutathione (R03915, EC 1.8.4.2). Catalysed by protein-disulfide reductase (glutathione): TXNDC12.
- Glutathione disulfide <=> Glutathione. 2 Glutathione + ROOH <=> Glutathione disulfide + H2O + ROH (R12578, EC 1.11.1.27). Catalysed by peroxiredoxin 6: PRDX6.
- Lc4Cer <=> 3'-isoLM1. CMP-N-acetylneuraminate + Lc4Cer <=> CMP + 3'-isoLM1 (R06153, EC 2.4.3.6). Catalysed by N-acetyllactosaminide alpha-2,3-sialyltransferase (sialyltransferase 6): ST3GAL3 (112942396); beta-galactoside alpha-2,3-sialyltransferase (sialyltransferase 4C): ST3GAL4 (112947274).
- 3'-isoLM1 <=> Fuc-3'-isoLM1. GDP-L-fucose + 3'-isoLM1 <=> GDP + Fuc-3'-isoLM1 (R06165, EC 2.4.1.65). Catalysed by galactoside 3(4)-fucosyltransferase 3: 112949093, 112949106.
- IV2Fuc-Lc4Cer <=> IV2Fuc,III4Fuc-Lc4Cer. GDP-L-fucose + IV2Fuc-Lc4Cer <=> GDP + IV2Fuc,III4Fuc-Lc4Cer (R06163, EC 2.4.1.65). Catalysed by galactoside 3(4)-fucosyltransferase 3: 112949093, 112949106.
- Type IB glycolipid <=> BLeb glycolipid. GDP-L-fucose + Type IB glycolipid <=> GDP + BLeb glycolipid (R06164, EC 2.4.1.65). Catalysed by galactoside 3(4)-fucosyltransferase 3: 112949093, 112949106.
- Paragloboside <=> nLc5Cer. UDP-N-acetyl-D-glucosamine + Paragloboside <=> UDP + nLc5Cer (R05975, EC 2.4.1.149). Catalysed by N-acetyllactosaminide beta-1,3-N-acetylglucosaminyltransferase: B3GNT2 (112942954); beta-1,3-N-acetylglucosaminyltransferase 3: B3GNT3 (112949098); beta-1,3-N-acetylglucosaminyltransferase 4: B3GNT4 (112949411).
- nLc5Cer <=> nLc6Cer. UDP-D-galactose + nLc5Cer <=> UDP + nLc6Cer (R06033, EC 2.4.1.-). Catalysed by beta-1,4-galactosyltransferase 1: B4GALT1; beta-1,4-galactosyltransferase 3: B4GALT3, 112951789; beta-1,4-galactosyltransferase 4: B4GALT4.
- nLc6Cer <=> (Gal)3 (Glc)1 (GlcNAc)3 (Cer)1. UDP-N-acetyl-D-glucosamine + nLc6Cer <=> UDP + G00077 (R06189, EC 2.4.1.150). Catalysed by N-acetyllactosaminide beta-1,6-N-acetylglucosaminyltransferase: GCNT2 (112947304).
- Type II B antigen <=> III3,IV2Fuca,IV3Gala-nLc4-Cer. Type II B antigen + GDP-L-fucose <=> III3,IV2Fuca,IV3Gala-nLc4-Cer + GDP (R13174, EC 2.4.1.65). Catalysed by galactoside 3(4)-fucosyltransferase 3: 112949093, 112949106.
- IV2Fuc-nLc4Cer <=> III3,IV2Fuc-nLc4Cer. GDP-L-fucose + IV2Fuc-nLc4Cer <=> GDP + III3,IV2Fuc-nLc4Cer (R06095, EC 2.4.1.152, 2.4.1.65, 2.4.1.-). Catalysed by galactoside 3(4)-fucosyltransferase 3: 112949093, 112949106; 4-galactosyl-N-acetylglucosaminide 3-alpha-L-fucosyltransferase: FUT9 (112947151); galactoside alpha-1,3-fucosyltransferase 4: FUT4 (112959016).
- Paragloboside <=> III3Fuc-nLc4Cer. GDP-L-fucose + Paragloboside <=> GDP + III3Fuc-nLc4Cer (R06025, EC 2.4.1.152, 2.4.1.65, 2.4.1.-). Catalysed by galactoside 3(4)-fucosyltransferase 3: 112949093, 112949106; 4-galactosyl-N-acetylglucosaminide 3-alpha-L-fucosyltransferase: FUT9; galactoside alpha-1,3-fucosyltransferase 4: FUT4.
- Paragloboside <=> IV4Gala-nLc4-Cer. UDP-D-galactose + Paragloboside <=> UDP + IV4Gala-nLc4-Cer (R11375, EC 2.4.1.228). Catalysed by lactosylceramide 4-alpha-galactosyltransferase: A4GALT.
- Paragloboside <=> PX2. UDP-N-acetyl-D-galactosamine + Paragloboside <=> UDP + PX2 (R11378, EC 2.4.1.79). Catalysed by galactosylgalactosylglucosylceramide beta-D-acetylgalactosaminyltransferase: B3GALNT1.
- Dolichyl diphosphate <=> Dolichyl phosphate. Dolichyl diphosphate + H2O <=> Dolichyl phosphate + Orthophosphate (R01004, EC 3.6.1.43). Catalysed by dolichyldiphosphatase: DOLPP1 (112955962).
- Peptide <=> L-Proline. Peptide + H2O <=> L-Proline + Peptide (R00135, EC 3.4.11.5). Catalysed by cytosol aminopeptidase: LAP3.
- Pyridoxal <=> Pyridoxal phosphate. Pyridoxal phosphate + H2O <=> Pyridoxal + Orthophosphate (R00173, EC 3.1.3.74). Catalysed by pyridoxal phosphatase: PDXP; pyridoxal phosphate phosphatase PHOSPHO2: PHOSPHO2.
- P1,P3-Bis(5'-adenosyl) triphosphate <=> ADP. P1,P3-Bis(5'-adenosyl) triphosphate + H2O <=> ADP + AMP (R00187, EC 3.6.1.29). Catalysed by bis(5'-adenosyl)-triphosphatase: FHIT (112958663); ectonucleotide pyrophosphatase/phosphodiesterase family member 4: ENPP4 (112947836).
- 4-Hydroxy-2-oxoglutarate <=> Glyoxylate. 4-Hydroxy-2-oxoglutarate <=> Pyruvate + Glyoxylate (R00470, EC 4.1.3.16). Catalysed by 4-hydroxy-2-oxoglutarate aldolase: HOGA1.
- L-Asparagine <=> L-Aspartate. L-Asparagine + H2O <=> L-Aspartate + Ammonia (R00485, EC 3.5.1.1). Catalysed by L-asparaginase / beta-aspartyl-peptidase: ASRGL1 (112957614).
- L-Asparagine <=> L-Aspartate. ATP + L-Aspartate + L-Glutamine + H2O <=> AMP + Diphosphate + L-Asparagine + L-Glutamate (R00578, EC 6.3.5.4). Catalysed by asparagine synthase (glutamine-hydrolysing): ASNS (112944758).
- ITP <=> IDP. ITP + H2O <=> IDP + Orthophosphate (R00719, EC 3.6.1.5). Catalysed by apyrase: ENTPD3, 112955911, 112956104, ENTPD1.
- IDP <=> IMP. IDP + H2O <=> IMP + Orthophosphate (R00961, EC 3.6.1.5, 3.6.1.6). Catalysed by apyrase: ENTPD3, 112955911, 112956104, ENTPD1; ectonucleoside triphosphate diphosphohydrolase 5/6: ENTPD6, ENTPD5; soluble calcium-activated nucleotidase 1: CANT1; ectonucleoside triphosphate diphosphohydrolase 4: ENTPD4.
- ITP <=> IMP. ITP + H2O <=> IMP + Diphosphate (R00720, EC 3.6.1.66). Catalysed by XTP/dITP diphosphohydrolase: ITPA.
- ITP <=> IDP. ATP + IDP <=> ADP + ITP (R00722, EC 2.7.4.6). Catalysed by nucleoside-diphosphate kinase: NME7, 112953661, NME6, NME4, NME3; adenylate/nucleoside-diphosphate kinase: 112951311.
- Ethanol <=> Acetaldehyde. Ethanol + NADP+ <=> Acetaldehyde + NADPH + H+ (R00746, EC 1.1.1.2). Catalysed by alcohol dehydrogenase (NADP+): AKR1A1.
- Ethanol <=> Acetaldehyde. Ethanol + NAD+ <=> Acetaldehyde + NADH + H+ (R00754, EC 1.1.1.1). Catalysed by S-(hydroxymethyl)glutathione dehydrogenase / alcohol dehydrogenase: ADH5.
- D-Sorbitol <=> D-Fructose. D-Sorbitol + NAD+ <=> D-Fructose + NADH + H+ (R00875, EC 1.1.1.14). Catalysed by L-iditol 2-dehydrogenase: SORD.
- beta-Alanyl-L-arginine <=> beta-Alanine. ATP + L-Arginine + beta-Alanine <=> ADP + Orthophosphate + beta-Alanyl-L-arginine (R00912, EC 6.3.2.11). Catalysed by carnosine synthase: CARNS1.
- P1,P4-Bis(5'-uridyl) tetraphosphate <=> UTP. P1,P4-Bis(5'-uridyl) tetraphosphate + H2O <=> UTP + UMP (R00969, EC 3.6.1.17). Catalysed by bis(5'-nucleosidyl)-tetraphosphatase: NUDT2.
- Dolichyl phosphate D-mannose <=> GDP-mannose + Dolichyl phosphate. GDP-mannose + Dolichyl phosphate <=> GDP + Dolichyl phosphate D-mannose (R01009, EC 2.4.1.83). Catalysed by dolichol-phosphate mannosyltransferase: DPM1 (112949524); dolichol phosphate-mannose biosynthesis regulatory protein: DPM2.
- D-Ribose <=> D-Ribose 5-phosphate. ATP + D-Ribose <=> ADP + D-Ribose 5-phosphate (R01051, EC 2.7.1.15). Catalysed by ribokinase: RBKS (112953229).
- ADP-ribose <=> D-Ribose 5-phosphate. ADP-ribose + H2O <=> AMP + D-Ribose 5-phosphate (R01054, EC 3.6.1.13). Catalysed by ADP-ribose diphosphatase / 8-oxo-dGDP phosphatase / ADP-D-ribose pyrophosphorylase: NUDT5 (112942378); ADP-ribose diphosphatase: NUDT9 (112948956).
- Histamine <=> L-Histidine. L-Histidine <=> Histamine + CO2 (R01167, EC 4.1.1.22). Catalysed by histidine decarboxylase: HDC (112952813).
- P1,P4-Bis(5'-guanosyl) tetraphosphate <=> GTP. P1,P4-Bis(5'-guanosyl) tetraphosphate + H2O <=> GTP + GMP (R01232, EC 3.6.1.17). Catalysed by bis(5'-nucleosidyl)-tetraphosphatase: NUDT2.
- 2-Oxosuccinamate <=> Oxaloacetate. 2-Oxosuccinamate + H2O <=> Oxaloacetate + Ammonia (R00348, EC 3.5.1.3). Catalysed by omega-amidase: NIT2.
- Acyl-[acyl-carrier protein] <=> trans-2,3-Dehydroacyl-[acyl-carrier protein]. Acyl-[acyl-carrier protein] + NADP+ <=> trans-2,3-Dehydroacyl-[acyl-carrier protein] + NADPH + H+ (R01404, EC 1.3.1.-). Catalysed by fatty acid synthase, animal type: FASN; mitochondrial enoyl-[acyl-carrier protein] reductase / trans-2-enoyl-CoA reductase: MECR.
- D-Xylose <=> Xylitol. Xylitol + NADP+ <=> D-Xylose + NADPH + H+ (R01431, EC 1.1.1.21). Catalysed by aldehyde reductase: 112945496, 112945499, 112945503, 112958311.
- Cob(I)alamin <=> Cobamide coenzyme. ATP + Cob(I)alamin <=> Triphosphate + Cobamide coenzyme (R01492, EC 2.5.1.17). Catalysed by cob(I)alamin adenosyltransferase: MMAB.
- Deoxycytidine <=> dCMP. dCMP + H2O <=> Deoxycytidine + Orthophosphate (R01664, EC 3.1.3.5, 3.1.3.89). Catalysed by 5'-nucleotidase: 112945245, 112949949, NT5C1A, 112952111, NT5C, NT5C2, NT5M; 5'-deoxynucleotidase: HDDC2; 5'-nucleotidase: NT5E.
- Deoxycytidine <=> dCMP. ATP + Deoxycytidine <=> ADP + dCMP (R01666, EC 2.7.1.74). Catalysed by deoxycitidine/deoxyadenosine/deoxyguanosine kinase: DCK, 112954307.
- Butanoic acid <=> Butanoyl-CoA. ATP + Butanoic acid + CoA <=> AMP + Diphosphate + Butanoyl-CoA (R01176, EC 6.2.1.2). Catalysed by medium-chain acyl-CoA synthetase: 112959941, 112959990, 112959993, 112960044.
- Pyridoxal <=> 4-Pyridoxate. Pyridoxal + Oxygen + H2O <=> 4-Pyridoxate + Hydrogen peroxide (R01709, EC 1.2.3.1). Catalysed by aldehyde oxidase: 112955066, 112955438.
- Pyridoxal <=> Pyridoxamine. Pyridoxamine + H2O + Oxygen <=> Pyridoxal + Ammonia + Hydrogen peroxide (R01710, EC 1.4.3.5). Catalysed by pyridoxamine 5'-phosphate oxidase: PNPO.
- Pyridoxal <=> Pyridoxine. Pyridoxine + Oxygen <=> Pyridoxal + Hydrogen peroxide (R01711, EC 1.4.3.5). Catalysed by pyridoxamine 5'-phosphate oxidase: PNPO.
- (R)-S-Lactoylglutathione <=> (R)-Lactate. (R)-S-Lactoylglutathione + H2O <=> Glutathione + (R)-Lactate (R01736, EC 3.1.2.6). Catalysed by hydroxyacylglutathione hydrolase: HAGH (112959910).
- D-Sorbitol <=> alpha-D-Glucose. D-Sorbitol + NADP+ <=> alpha-D-Glucose + NADPH + H+ (R01787, EC 1.1.1.21). Catalysed by aldehyde reductase: 112945496, 112945499, 112945503, 112958311.
- Sedoheptulose <=> Sedoheptulose 7-phosphate. ATP + Sedoheptulose <=> ADP + Sedoheptulose 7-phosphate (R01844, EC 2.7.1.14). Catalysed by sedoheptulokinase: SHPK (112954622).
- D-Glucosamine <=> D-Glucosamine 6-phosphate. ATP + D-Glucosamine <=> ADP + D-Glucosamine 6-phosphate (R01961, EC 2.7.1.1). Catalysed by hexokinase: 112950192, 112950201, HK2, HK3.
- Histamine <=> Imidazole-4-acetaldehyde. Histamine + Oxygen + H2O <=> Imidazole-4-acetaldehyde + Ammonia + Hydrogen peroxide (R02150, EC 1.4.3.22). Catalysed by diamine oxidase: AOC1.
- Imidazole-4-acetaldehyde <=> Imidazole-4-acetate. Imidazole-4-acetaldehyde + NAD+ + H2O <=> Imidazole-4-acetate + NADH + H+ (R04065, EC 1.2.1.3). Catalysed by aldehyde dehydrogenase (NAD+): ALDH2, ALDH3A2; aldehyde dehydrogenase family 9 member A1: ALDH9A1; aldehyde dehydrogenase family 7 member A1: ALDH7A1.
- Histamine <=> N-Methylhistamine. S-Adenosyl-L-methionine + Histamine <=> S-Adenosyl-L-homocysteine + N-Methylhistamine (R02155, EC 2.1.1.8). Catalysed by histamine N-methyltransferase: 112948591.
- N-Methylhistamine <=> Methylimidazole acetaldehyde. N-Methylhistamine + H2O + Oxygen <=> Methylimidazole acetaldehyde + Ammonia + Hydrogen peroxide (R04674, EC 1.4.3.22, 1.4.3.4). Catalysed by monoamine oxidase: 112951344, 112951345; diamine oxidase: AOC1.
- Methylimidazole acetaldehyde <=> Methylimidazoleacetic acid. Methylimidazole acetaldehyde + NAD+ + H2O <=> Methylimidazoleacetic acid + NADH + H+ (R04996, EC 1.2.1.5). Catalysed by aldehyde dehydrogenase (NAD(P)+): 112954045, 112954046, 112954053.
- 5alpha-Pregnane-3,20-dione <=> Progesterone. 5alpha-Pregnane-3,20-dione + NADP+ <=> Progesterone + NADPH + H+ (R02208, EC 1.3.1.22). Catalysed by 3-oxo-5-alpha-steroid 4-dehydrogenase 1: SRD5A1; 3-oxo-5-alpha-steroid 4-dehydrogenase 2: SRD5A2; 3-oxo-5-alpha-steroid 4-dehydrogenase 3 / polyprenol reductase: SRD5A3.
- Prostaglandin H2 <=> Prostaglandin G2. Prostaglandin H2 + Acceptor + H2O <=> Prostaglandin G2 + Reduced acceptor (R00073, EC 1.14.99.1). Catalysed by prostaglandin-endoperoxide synthase 1: PTGS1 (112955867); prostaglandin-endoperoxide synthase 2: PTGS2 (112951111).
- Prostaglandin G2 <=> Arachidonate. Arachidonate + 2 Oxygen <=> Prostaglandin G2 (R01590, EC 1.14.99.1). Catalysed by prostaglandin-endoperoxide synthase 1: PTGS1; prostaglandin-endoperoxide synthase 2: PTGS2.
- Arachidonate <=> Phosphatidylcholine. Phosphatidylcholine + H2O <=> 1-Acyl-sn-glycero-3-phosphocholine + Arachidonate (R01317, EC 3.1.1.4). Catalysed by secretory phospholipase A2: 112945586, PLA2G1B, PLA2G3, PLA2G12B, PLA2G10, PLA2G12A, 112959552, 112959645; phospholipase B1, membrane-associated: PLB1; cytosolic phospholipase A2: 112942456, 112942457, 112942458, 112942459, 112942468, 112942469, PLA2G4F, 112942489, 112942493, 112942494, PLA2G4A; calcium-independent phospholipase A2: PLA2G6.
- Arachidonate <=> 14,15-EET. Arachidonate + Oxygen + NADPH + H+ <=> 14,15-EET + NADP+ + H2O (R07048, EC 1.14.14.1). Catalysed by cytochrome P450 family 2 subfamily C: 112950986, 112956875; cytochrome P450 family 2 subfamily J: 112942289, 112948473, 112948476, 112948493.
- 14,15-EET <=> 14,15-DHET. 14,15-EET + H2O <=> 14,15-DHET (R07108, EC 3.3.2.10). Catalysed by soluble epoxide hydrolase / lipid-phosphate phosphatase: EPHX2.
- Arachidonate <=> 11,12-EET. Arachidonate + Oxygen + NADPH + H+ <=> 11,12-EET + NADP+ + H2O (R07050, EC 1.14.14.1). Catalysed by cytochrome P450 family 2 subfamily C: 112950986, 112956875; cytochrome P450 family 2 subfamily J: 112942289, 112948473, 112948476, 112948493.
- 11,12-EET <=> 11,12-DHET. 11,12-EET + H2O <=> 11,12-DHET (R07109, EC 3.3.2.10). Catalysed by soluble epoxide hydrolase / lipid-phosphate phosphatase: EPHX2.
- Arachidonate <=> 8,9-EET. Arachidonate + Oxygen + NADPH + H+ <=> 8,9-EET + NADP+ + H2O (R07051, EC 1.14.14.1). Catalysed by cytochrome P450 family 2 subfamily C: 112950986, 112956875; cytochrome P450 family 2 subfamily J: 112942289, 112948473, 112948476, 112948493.
- 8,9-EET <=> 8,9-DHET. 8,9-EET + H2O <=> 8,9-DHET (R07110, EC 3.3.2.10). Catalysed by soluble epoxide hydrolase / lipid-phosphate phosphatase: EPHX2.
- Arachidonate <=> 5,6-EET. Arachidonate + Oxygen + NADPH + H+ <=> 5,6-EET + NADP+ + H2O (R07052, EC 1.14.14.1). Catalysed by cytochrome P450 family 2 subfamily C: 112950986, 112956875; cytochrome P450 family 2 subfamily J: 112942289, 112948473, 112948476, 112948493.
- 5,6-EET <=> 5,6-DHET. 5,6-EET + H2O <=> 5,6-DHET (R07111, EC 3.3.2.10). Catalysed by soluble epoxide hydrolase / lipid-phosphate phosphatase: EPHX2.
- Prostaglandin D2 <=> Prostaglandin H2. Prostaglandin H2 <=> Prostaglandin D2 (R02266, EC 5.3.99.2). Catalysed by prostaglandin-H2 D-isomerase: 112955995; prostaglandin-H2 D-isomerase / glutathione transferase: HPGDS.
- Thromboxane A2 <=> Prostaglandin H2. Prostaglandin H2 <=> Thromboxane A2 (R02268, EC 5.3.99.5). Catalysed by thromboxane-A synthase: TBXAS1 (112946626).
- Nicotinamide-beta-riboside <=> Nicotinamide. Nicotinamide-beta-riboside + Orthophosphate <=> Nicotinamide + alpha-D-Ribose 1-phosphate (R02294, EC 2.4.2.1). Catalysed by purine-nucleoside phosphorylase: PNP.
- Nicotinamide-beta-riboside <=> Nicotinamide D-ribonucleotide. Nicotinamide D-ribonucleotide + H2O <=> Nicotinamide-beta-riboside + Orthophosphate (R02323, EC 3.1.3.5). Catalysed by 5'-nucleotidase: 112945245, 112949949, NT5C1A, 112952111, NT5C, NT5C2, NT5M; 5'-nucleotidase: NT5E.
- Nicotinamide D-ribonucleotide <=> NAD+. NAD+ + H2O <=> AMP + Nicotinamide D-ribonucleotide (R00103, EC 3.6.1.22, 3.6.1.9). Catalysed by ectonucleotide pyrophosphatase/phosphodiesterase family member 1/3: ENPP1, 112954928; NAD+ diphosphatase: NUDT12, NUDT13.
- Nicotinamide D-ribonucleotide <=> NAD+. ATP + Nicotinamide D-ribonucleotide <=> Diphosphate + NAD+ (R00137, EC 2.7.7.1, 2.7.7.18). Catalysed by nicotinamide mononucleotide adenylyltransferase: NMNAT3, NMNAT2, NMNAT1.
- Nicotinamide D-ribonucleotide <=> Nicotinamide. Nicotinamide D-ribonucleotide + Diphosphate <=> Nicotinamide + 5-Phospho-alpha-D-ribose 1-diphosphate (R01271, EC 2.4.2.12). Catalysed by nicotinamide phosphoribosyltransferase: NAMPT (112953322).
- Nicotinamide-beta-riboside <=> Nicotinamide D-ribonucleotide. ATP + Nicotinamide-beta-riboside <=> ADP + Nicotinamide D-ribonucleotide (R02324, EC 2.7.1.22). Catalysed by nicotinamide/nicotinate riboside kinase: NMRK2, 112952808, NMRK1.
- Bilirubin <=> Bilirubin beta-diglucuronide. 2 UDP-glucuronate + Bilirubin <=> 2 UDP + Bilirubin beta-diglucuronide (R02389, EC 2.4.1.17). Catalysed by glucuronosyltransferase: 112942762, 112950587.
- Bilirubin <=> Biliverdin. Bilirubin + NAD+ <=> Biliverdin + NADH + H+ (R02391, EC 1.3.1.24). Catalysed by biliverdin reductase: BLVRA (112953621); biliverdin reductase / flavin reductase: BLVRB (112955489).
- Bilirubin <=> Biliverdin. Bilirubin + NADP+ <=> Biliverdin + NADPH + H+ (R02393, EC 1.3.1.24). Catalysed by biliverdin reductase: BLVRA; biliverdin reductase / flavin reductase: BLVRB.
- Cysteamine <=> Hypotaurine. Cysteamine + Oxygen <=> Hypotaurine (R02467, EC 1.13.11.19). Catalysed by cysteamine dioxygenase: ADO (112950509).
- Deoxycytidine <=> Deoxyuridine. Deoxycytidine + H2O <=> Deoxyuridine + Ammonia (R02485, EC 3.5.4.5). Catalysed by cytidine deaminase: CDA.
- Deoxyuridine <=> dUMP. ATP + Deoxyuridine <=> ADP + dUMP (R02099, EC 2.7.1.21). Catalysed by thymidine kinase: TK2, TK1.
- Deoxyuridine <=> dUMP. dUMP + H2O <=> Deoxyuridine + Orthophosphate (R02102, EC 3.1.3.5, 3.1.3.89). Catalysed by 5'-nucleotidase: 112945245, 112949949, NT5C1A, 112952111, NT5C, NT5C2, NT5M; 5'-deoxynucleotidase: HDDC2; 5'-nucleotidase: NT5E.
- Deoxyuridine <=> Uracil. Deoxyuridine + Orthophosphate <=> Uracil + 2-Deoxy-D-ribose 1-phosphate (R02484, EC 2.4.2.3, 2.4.2.1). Catalysed by uridine phosphorylase: UPP1; purine-nucleoside phosphorylase: PNP.
- (R)-Lactaldehyde <=> Methylglyoxal. (R)-Lactaldehyde + NAD+ <=> Methylglyoxal + NADH + H+ (R02527, EC 1.1.1.79). Catalysed by glyoxylate/hydroxypyruvate reductase: 112946269, GRHPR.
- (R)-S-Lactoylglutathione <=> Methylglyoxal. (R)-S-Lactoylglutathione <=> Glutathione + Methylglyoxal (R02530, EC 4.4.1.5). Catalysed by lactoylglutathione lyase: GLO1 (112942978).
- Prostaglandin F2alpha <=> Prostaglandin E2. Prostaglandin F2alpha + NADP+ <=> Prostaglandin E2 + NADPH + H+ (R02581, EC 1.1.1.184, 1.1.1.189). Catalysed by carbonyl reductase 1: 112959067.
